Fructose and mannose metabolism in an organism or community that the file does not name
Subsystem of Automatically generated from KEGG database (SysBioChalmers/RAVEN), a genome-scale metabolic model of an organism or community that the file does not name. It holds 82 reactions.

- NAD + Sorbitol <-> NADH + H+ + D-Fructose. D-glucitol:NAD+ 2-oxidoreductase (EC 1.1.1.14, 1.1.1.15), no gene assigned.
- ATP + D-Fructose <-> ADP + D-fructose-6-phosphate. ATP:D-fructose 6-phosphotransferase (EC 2.7.1.1, 2.7.1.4), no gene assigned.
- ATP + D-fructose-6-phosphate <-> ADP + D-fructose-1,6-bisphosphate. ATP:D-fructose-6-phosphate 1-phosphotransferase (EC 2.7.1.11), no gene assigned.
- H2O + D-fructose-1,6-bisphosphate <-> Phosphate + D-fructose-6-phosphate. D-fructose-1,6-bisphosphate 1-phosphohydrolase (EC 3.1.3.11), no gene assigned.
- NAD + 1-O-phosphonato-D-mannitol <-> NADH + H+ + D-fructose-6-phosphate. D-mannitol-1-phosphate:NAD+ 5-oxidoreductase (EC 1.1.1.17), no gene assigned.
- H2O + D-Fructose 2,6-bisphosphate <-> Phosphate + D-fructose-6-phosphate. beta-D-fructose-2,6-bisphosphate 2-phosphohydrolase (EC 3.1.3.46), no gene assigned.
- PPi + D-fructose-6-phosphate <-> Phosphate + D-fructose-1,6-bisphosphate. diphosphate:D-fructose-6-phosphate 1-phosphotransferase (EC 2.7.1.90), no gene assigned.
- D-fructose-1,6-bisphosphate <-> Glycerone-phosphate + Glyceraldehyde3-phosphate. D-fructose-1,6-bisphosphate D-glyceraldehyde-3-phosphate-lyase (glycerone-phosphate-forming) (EC 4.1.2.13), no gene assigned.
- Glyceraldehyde3-phosphate <-> Glycerone-phosphate. D-glyceraldehyde-3-phosphate aldose-ketose-isomerase (EC 5.3.1.1), no gene assigned.
- L-Fuculose1-phosphate <-> Glycerone-phosphate + L-Lactaldehyde. L-fuculose-1-phosphate lactaldehyde-lyase (EC 4.1.2.17), no gene assigned.
- L-Rhamnulose 1-phosphate <-> Glycerone-phosphate + L-Lactaldehyde. L-rhamnulose-1-phosphate lactaldehyde-lyase (EC 4.1.2.19), no gene assigned.
- D-fructose-1-phosphate <-> Glycerone-phosphate + D-Glyceraldehyde. D-fructose 1-phosphate D-glyceraldehyde-3-phosphate-lyase (EC 4.1.2.13), no gene assigned.
- ATP + D-Glyceraldehyde -> ADP + Glyceraldehyde3-phosphate. ATP:D-glyceraldehyde 3-phosphotransferase (EC 2.7.1.28), no gene assigned.
- 2-Dehydro-3-deoxy-L-rhamnonate <-> Pyruvate + L-Lactaldehyde. 2-dehydro-3-deoxy-L-rhamnonate (S)-lactaldehyde lyase (pyruvate-forming) (EC 4.1.2.53), no gene assigned.
- H2O + (5S)-5-hydroxy-2,4-dioxohexanoate <-> Pyruvate + L-Lactate. L-2,4-diketo-3-deoxyrhamnoate hydrolase (EC 3.7.1.26), no gene assigned.
- 2-Dehydro-3-deoxy-L-fuconate <-> Pyruvate + L-Lactaldehyde. 2-dehydro-3-deoxy-L-fuconate (S)-lactaldehyde-lyase (pyruvate-forming) (EC 4.1.2.64), no gene assigned.
- ATP + D-fructose-1-phosphate <-> ADP + D-fructose-1,6-bisphosphate. ATP:D-fructose-phosphate 6-phosphotransferase (EC 2.7.1.56), no gene assigned.
- D-mannose-6-phosphate <-> D-fructose-6-phosphate. D-mannose-6-phosphate aldose-ketose-isomerase (EC 5.3.1.8), no gene assigned.
- NAD + D-mannitol-1-phosphate <-> NADH + H+ + D-fructose-6-phosphate. D-sorbitol-6-phosphate:NAD+ 2-oxidoreductase (EC 1.1.1.140), no gene assigned.
- Allulose 6-phosphate <-> D-fructose-6-phosphate. Allulose 6-phosphate epimerase (EC 5.1.3.-), no gene assigned.
- ATP + D-fructose-6-phosphate <-> ADP + D-Fructose 2,6-bisphosphate. ATP:D-fructose-6-phosphate 2-phosphotransferase (EC 2.7.1.105), no gene assigned.
- H2O + D-Fructose 2,6-bisphosphate <-> Phosphate + beta-D-Fructose 2-phosphate. D-fructose-2,6-bisphosphate 6-phosphohydrolase (EC 3.1.3.54), no gene assigned.
- H2O + beta-D-Fructose 2-phosphate <-> Phosphate + D-Fructose. D-fructose 2-phosphate phosphatase (EC 3.1.3.-), no gene assigned.
- 2 Cytochrome c3+ + D-Mannitol <-> 2 H+ + D-Fructose + 2 Cytochrome c2+. D-mannitol:ferricytochrome-c 2-oxidoreductase (EC 1.1.2.2), no gene assigned.
- ATP + D-Fructose <-> ADP + D-fructose-1-phosphate. ATP:D-fructose 1-phosphotransferase (EC 2.7.1.3), no gene assigned.
- D-Fructose + Protein N-pros-phosphohistidine <-> Protein histidine + D-fructose-1-phosphate. protein-N(pi)-phosphohistidine:D-fructose 1-phosphotransferase (EC 2.7.1.202), no gene assigned.
- D-Mannose + Protein N-pros-phosphohistidine <-> D-mannose-6-phosphate + Protein histidine. protein-N(pi)-phosphohistidine:D-mannose 6-phosphotransferase (EC 2.7.1.191), no gene assigned.
- ATP + D-Mannose <-> ADP + D-mannose-6-phosphate. ATP:D-mannose 6-phosphotransferase (EC 2.7.1.1, 2.7.1.7), no gene assigned.
- D-mannose-6-phosphate <-> D-Mannose1-phosphate. D-mannose 6-phosphate 1,6-phosphomutase (EC 5.4.2.8), no gene assigned.
- GDP + D-Mannose1-phosphate <-> Phosphate + GDP-mannose. GDP:D-mannose-1-phosphate guanylyltransferase (EC 2.7.7.22), no gene assigned.
- H2O + 2 NAD + GDP-mannose <-> 2 NADH + 2 H+ + GDP-D-mannuronate. GDP-D-mannose:NAD+ 6-oxidoreductase (EC 1.1.1.132), no gene assigned.
- H2O + GDP-mannose -> GMP + D-Mannose1-phosphate. GDP-mannose mannophosphohydrolase (EC 3.6.1.21, 3.6.1.-), no gene assigned.
- GTP + D-Mannose1-phosphate <-> PPi + GDP-mannose. GTP:alpha-D-mannose-1-phosphate guanylyltransferase (EC 2.7.7.13), no gene assigned.
- GDP-mannose <-> H2O + GDP-4-dehydro-D-rhamnose. GDP-alpha-D-mannose 4,6-hydro-lyase (GDP-4-dehydro-alpha-D-rhamnose-forming); (EC 4.2.1.47), no gene assigned.
- NAD + GDP-6-deoxy-D-talose <-> NADH + H+ + GDP-4-dehydro-D-rhamnose. GDP-6-deoxy-D-talose:NAD+ 4-oxidoreductase (EC 1.1.1.135, 1.1.1.187), no gene assigned.
- NAD + GDP-D-rhamnose <-> NADH + H+ + GDP-4-dehydro-D-rhamnose. GDP-6-deoxy-D-mannose:NAD+ 4-oxidoreductase (EC 1.1.1.187, 1.1.1.281), no gene assigned.
- NADP + GDP-6-deoxy-D-talose <-> NADPH + H+ + GDP-4-dehydro-D-rhamnose. GDP-6-deoxy-D-talose:NADP+ 4-oxidoreductase (EC 1.1.1.135, 1.1.1.187), no gene assigned.
- NADP + GDP-D-rhamnose <-> NADPH + H+ + GDP-4-dehydro-D-rhamnose. GDP-6-deoxy-D-mannose:NADP+ 4-oxidoreductase (EC 1.1.1.187, 1.1.1.281), no gene assigned.
- NADP + GDP-L-fucose <-> NADPH + H+ + GDP-4-dehydro-D-rhamnose. GDP-L-fucose:NADP+ 4-oxidoreductase (3,5-epimerizing) (EC 1.1.1.271), no gene assigned.
- GDP-mannose + 3-Phosphoglycerate <-> GDP + 2-(alpha-D-Mannosyl)-3-phosphoglycerate. GDP-mannose:3-phosphoglycerate 3-a-D-mannosyltransferase (EC 2.4.1.217), no gene assigned.
- H2O + 2-(alpha-D-Mannosyl)-3-phosphoglycerate <-> Phosphate + alpha-Mannosylglycerate. alpha-D-mannosyl-3-phosphoglycerate phosphohydrolase (EC 3.1.3.70), no gene assigned.
- GDP-mannose + Glycerate <-> GDP + alpha-Mannosylglycerate. GDP-mannose:D-glycerate 2-alpha-D-mannosyltransferase (EC 2.4.1.269), no gene assigned.
- GDP-mannose + Mannan [nucleus] <-> GDP + Mannan. R00887 (EC 2.4.1.-), no gene assigned. With undefined stoichiometry reaction
- D-Mannitol + Protein N-pros-phosphohistidine <-> Protein histidine + 1-O-phosphonato-D-mannitol. protein-N(pi)-phosphohistidine:mannitol 1-phosphotransferase (EC 2.7.1.197), no gene assigned.
- L-Sorbose + Protein N-pros-phosphohistidine <-> Protein histidine + L-Sorbose 1P. protein-N(pi)-phosphohistidine:L-sorbose 1-phosphotransferase (EC 2.7.1.206), no gene assigned.
- Sorbitol + Protein N-pros-phosphohistidine <-> Protein histidine + D-mannitol-1-phosphate. protein-N(pi)-phosphohistidine:D-sorbitol 6-phosphotransferase (EC 2.7.1.198), no gene assigned.
- NADP + D-mannitol-1-phosphate <-> NADPH + H+ + L-Sorbose 1P. rxn02313 (EC 1.1.1.-), no gene assigned.
- H2O + 1-O-phosphonato-D-mannitol <-> Phosphate + D-Mannitol. D-mannitol-1-phosphate phosphohydrolase (EC 3.1.3.22), no gene assigned.
- NAD + D-Mannitol <-> NADH + H+ + D-Fructose. D-mannitol:NAD+ 2-oxidoreductase (EC 1.1.1.11, 1.1.1.67), no gene assigned.
- NADP + D-Mannitol <-> NADPH + H+ + D-Fructose. D-mannitol:NADP+ 2-oxidoreductase (EC 1.1.1.138), no gene assigned.
- D-Mannose <-> D-Fructose. D-mannose aldose-ketose-isomerase (EC 5.3.1.7), no gene assigned.
- ALPHA-D-GLUCOSE <-> D-Fructose. alpha-D-glucose aldose-ketose-isomerase (EC 5.3.1.5), no gene assigned.
- NADP + Sorbitol <-> NADPH + H+ + ALPHA-D-GLUCOSE. D-glucitol:NADP+ 1-oxidoreductase (EC 1.1.1.21), no gene assigned.
- L-Rhamnose <-> L-Rhamnulose. L-rhamnose ketol-isomerase (EC 5.3.1.14), no gene assigned.
- ATP + L-Rhamnulose <-> ADP + L-Rhamnulose 1-phosphate. ATP:L-rhamnulose 1-phosphotransferase (EC 2.7.1.5), no gene assigned.
- L-Rhamnose <-> L-Rhamnofuranose. rxn01762, no gene assigned.
- NAD + L-Rhamnofuranose <-> NADH + H+ + L-Rhamno-1,4-lactone. L-rhamnofuranose:NAD+ 1-oxidoreductase (EC 1.1.1.173), no gene assigned.
- H2O + L-Rhamno-1,4-lactone <-> L-Rhamnonate. L-rhamno-1,4-lactone lactonohydrolase (EC 3.1.1.65), no gene assigned.
- L-Rhamnonate <-> H2O + 2-Dehydro-3-deoxy-L-rhamnonate. L-rhamnonate hydro-lyase (EC 4.2.1.90), no gene assigned.
- NAD + 2-Dehydro-3-deoxy-L-rhamnonate <-> NADH + H+ + (5S)-5-hydroxy-2,4-dioxohexanoate. 2-dehydro-3-deoxy-L-rhamnonate:NAD+ 4-oxidoreductase (EC 1.1.1.401), no gene assigned.
- NAD + 2-Dehydro-3-deoxy-L-fuconate <-> NADH + H+ + (5S)-5-hydroxy-2,4-dioxohexanoate. 2-dehydro-3-deoxy-L-fuconate:NAD+ 4-oxidoreductase (EC 1.1.1.434), no gene assigned.
- NADP + L-Rhamnose <-> NADPH + H+ + L-Rhamno-1,4-lactone. L-rhamnose:NADP+ 1-oxidoreductase (EC 1.1.1.377, 1.1.1.378), no gene assigned.
- NAD + L-Rhamnose <-> NADH + H+ + L-Rhamno-1,4-lactone. L-rhamnose:NAD+ 1-oxidoreductase (EC 1.1.1.378), no gene assigned.
- H2O + ADP-mannose -> AMP + D-Mannose1-phosphate. ADPmannose sugarphosphohydrolase (EC 3.6.1.21), no gene assigned.
- FAD + Sorbitol <-> L-Sorbose + FADH2. D-sorbitol:(acceptor) 1-oxidoreductase (EC 1.1.99.21), no gene assigned.
- NADP + Sorbitol <-> NADPH + H+ + L-Sorbose. D-glucitol:NADP+ oxidoreductase (EC 1.1.1.289), no gene assigned.
- ATP + L-Fucose <-> ADP + L-Fucose 1-phosphate. ATP:L-fucose 1-phosphotransferase (EC 2.7.1.52), no gene assigned.
- GTP + L-Fucose 1-phosphate <-> PPi + GDP-L-fucose. GTP:beta-L-fucose-1-phosphate guanylyltransferase (EC 2.7.7.30), no gene assigned.
- L-Fucose <-> L-Fuculose. L-fucose aldose-ketose-isomerase (EC 5.3.1.3, 5.3.1.25), no gene assigned.
- ATP + L-Fuculose <-> ADP + L-Fuculose1-phosphate. ATP:L-fuculose 1-phosphotransferase (EC 2.7.1.51), no gene assigned.
- ATP + D-Allose <-> ADP + D-Allose 6-phosphate. ATP:D-allose 6-phosphotransferase (EC 2.7.1.55), no gene assigned.
- D-Allose 6-phosphate <-> Allulose 6-phosphate. D-allose-6-phosphate aldose-ketose-isomerase (EC 5.3.1.6), no gene assigned.
- Polymannuronate <-> Alginate. poly(beta-D-mannuronate) C5-epimerase (EC 5.1.3.37), no gene assigned.
- Alginate <-> Oligouronide with 4-deoxy-alpha-L-erythro-hex-4-enopyranuronosyl group. poly(beta-D-1,4-mannuronide) lyase (EC 4.2.2.3, 4.2.2.11), no gene assigned.
- NAD + L-Fucose <-> NADH + H+ + L-Fucono-1,5-lactone. L-fucose:NAD+ 1-oxidoreductase (EC 1.1.1.122), no gene assigned.
- H2O + L-Fucono-1,5-lactone <-> L-Fuconate. L-fucono-1,5-lactone lactonohydrolase (EC 3.1.1.120), no gene assigned.
- L-Fuconate <-> H2O + 2-Dehydro-3-deoxy-L-fuconate. L-fuconate hydro-lyase (EC 4.2.1.68), no gene assigned.
- NADP + C20836 <-> NADPH + H+ + L-Fucono-1,5-lactone. beta-L-fucopyranose:NADP+ 1-oxidoreductase (EC 1.1.1.435), no gene assigned.
- O2 + Sorbitol -> H2O2 + ALPHA-D-GLUCOSE. D-sorbitol:oxygen oxidoreductase (EC 1.1.3.41), no gene assigned.
- L-Fucose <-> C20836. R13144, no gene assigned. Spontaneous reaction
- H2O + Levan -> D-Fructose + Levan [nucleus]. beta-D-fructan fructohydrolase (EC 3.2.1.80), no gene assigned. With undefined stoichiometry reaction
- 1,4-beta-D-Mannan + (n-1) C00001 <-> n C00159. beta-D-mannan hydrolases (EC 3.2.1.25, 3.2.1.78), no gene assigned. With undefined stoichiometry reaction